AGORA2 Bacteroides vulgatus ERR2221272: Glutamate metabolism
Organism: Bacteroides vulgatus ERR2221272
9 reactions and 15 genes.

reaction | equation | compartment | EC | gene rule | PMID
glutamate racemase | D-Glutamate <-> L-glutamate | cytosol | 5.1.1.3 | ERR2221272.contigs.RAST.CDS.3725 | -
Glutamine Synthetase | ATP + L-glutamate + Ammonium -> ADP + L-glutamine + proton + hydrogenphosphate | cytosol | 6.3.1.2 | (ERR2221272.contigs.RAST.CDS.3402 or ERR2221272.contigs.RAST.CDS.4119 or ERR2221272.contigs.RAST.CDS.3639) or ERR2221272.contigs.RAST.CDS.1077 | -
glutaminase | L-glutamine + Water -> L-glutamate + Ammonium | cytosol | 1.4.1.13, 1.4.7.1, 3.5.1.2, 3.5.1.38, 4.3.3.6, 6.3.4.2, 6.3.5.2, 6.3.5.4, 6.3.5.5 | (ERR2221272.contigs.RAST.CDS.2930 or ERR2221272.contigs.RAST.CDS.3265) or ERR2221272.contigs.RAST.CDS.3077 | -
Glutamate Decarboxylase | L-glutamate + proton -> 4-Aminobutanoate + Carbon dioxide | cytosol | 4.1.1.15 | ERR2221272.contigs.RAST.CDS.2929 | -
glutamate dehydrogenase (NAD) | L-glutamate + Water + Nicotinamide adenine dinucleotide -> 2-Oxoglutarate + proton + Nicotinamide adenine dinucleotide - reduced + Ammonium | cytosol | 1.4.1.4 | ERR2221272.contigs.RAST.CDS.1721 or ERR2221272.contigs.RAST.CDS.1713 | -
glutamate dehydrogenase (NADP) | L-glutamate + Water + Nicotinamide adenine dinucleotide phosphate <-> 2-Oxoglutarate + proton + Nicotinamide adenine dinucleotide phosphate - reduced + Ammonium | cytosol | 1.4.1.4 | ERR2221272.contigs.RAST.CDS.1713 | -
L-Glutamate:NADP+ oxidoreductase (transaminating) | 2 L-glutamate + Nicotinamide adenine dinucleotide phosphate <-> 2-Oxoglutarate + L-glutamine + proton + Nicotinamide adenine dinucleotide phosphate - reduced | cytosol | 1.4.1.13 | ERR2221272.contigs.RAST.CDS.4111 and (ERR2221272.contigs.RAST.CDS.4112 or ERR2221272.contigs.RAST.CDS.4477) | -
1-pyrroline-5-carboxylate dehydrogenase | 1-Pyrroline-5-carboxylate + 2 Water + Nicotinamide adenine dinucleotide -> L-glutamate + proton + Nicotinamide adenine dinucleotide - reduced | cytosol | 1.5.1.12 | ERR2221272.contigs.RAST.CDS.1827 | -
1-pyrroline-5-carboxylate dehydrogenase | L-Glutamate 5-semialdehyde + Water + Nicotinamide adenine dinucleotide -> L-glutamate + 2 proton + Nicotinamide adenine dinucleotide - reduced | cytosol | 1.5.1.12 | ERR2221272.contigs.RAST.CDS.1827 | -